One subsystem of AGORA2 Streptococcus pneumoniae GA16121, a genome-scale metabolic model of Streptococcus pneumoniae GA16121, version 2.01: 13 reactions and 15 genes.

- N-acetylneuraminate -> N-acetyl-D-mannosamine + Pyruvate in the cytosol. N-Acetylneuraminate lyase (EC 4.1.3.3), encoded by SPAR38_RS11395.
- N-acetyl-D-mannosamine + ATP -> N-acetyl-D-mannosamine 6-phosphate(2-) + ADP + proton in the cytosol. N-Acetyl-D-Mannosamine Kinase (EC 2.7.1.60), encoded by SPAR38_RS11390 or SPAR38_RS14020.
- N-acetyl-D-mannosamine 6-phosphate(2-) <-> N-acetyl-D-glucosamine 6-phosphate(2-) in the cytosol. N-acetylmannosamine 6-phosphate epimerase (EC 5.1.3.9), encoded by SPAR38_RS11435.
- N-acetyl-D-glucosamine 6-phosphate(2-) + Water -> Acetate + D-Glucosamine 6-phosphate in the cytosol. N-Acetylglucosamine-6-Phosphate Deacetylase (EC 3.5.1.25), encoded by SPAR38_RS13480.
- D-Glucosamine 6-phosphate + Water -> D-Fructose 6-phosphate + Ammonium in the cytosol. Glucosamine-6-Phosphate Deaminase (EC 3.5.99.6), encoded by SPAR38_RS09880.
- D-Fructose 6-phosphate + L-glutamine -> D-Glucosamine 6-phosphate + L-glutamate in the cytosol. Glutamine-Fructose-6-Phosphate Transaminase (EC 2.6.1.16), encoded by 760779.3.266.peg.
- N,N-diacetylchitobiose + Water <-> 2 N-acetyl-D-glucosamine in the cytosol. Hexosaminidase (EC 3.2.1.52), encoded by SPAR38_RS03890.
- N-acetylneuraminate + CTP -> CMP-N-acetyl-beta-neuraminate(2-) + Diphosphate in the cytosol. CMP Sialic Acid Synthase (EC 2.7.7.43), encoded by SPAR38_RS10035.
- N-Acetyl-D-glucosamine 1-phosphate + proton + UTP -> Diphosphate + UDP-N-acetyl-alpha-D-glucosamine(2-) in the cytosol. UDP-N-Acetylglucosamine Diphosphorylase (EC 2.7.7.23), encoded by 760779.3.965_5_4.peg.
- UDP-N-acetyl-alpha-D-glucosamine(2-) <-> UDP-N-acetyl-D-mannosamine in the cytosol. UDP-N-acetylglucosamine 2-epimerase (EC 5.1.3.14), no gene assigned.
- UDP-N-acetyl-D-mannosamine + Undecaprenyl diphospho N-acetyl-glucosamine <-> N-Acetyl-beta-D-mannosaminyl-1,4-N-acetyl-D- glucosaminyldiphosphoundecaprenol + proton + UDP in the cytosol. beta-1,4-N-acetylmannosaminyltransferase (EC 2.4.1.187), encoded by SPAR38_RS05320.
- UDP-N-acetyl-alpha-D-glucosamine(2-) <-> UDP-N-acetyl-D-galactosamine(2-) in the cytosol. UDP-N-Acetylglucosamine 4-Epimerase (EC 5.1.3.7), encoded by SPAR38_RS12060 or SPAR38_RS12235.
- Phosphoenolpyruvate + UDP-N-acetyl-alpha-D-glucosamine(2-) <-> hydrogenphosphate + UDP-N-acetyl-3-O-(1-carboxyvinyl)-D-glucosamine in the cytosol. UDP-N-acetylglucosamine 1-carboxyvinyltransferase (EC 2.5.1.7), encoded by SPAR38_RS08600 or SPAR38_RS13010.

Genes: SPAR38_RS11395, SPAR38_RS13480, SPAR38_RS03890, SPAR38_RS11435, SPAR38_RS11390, SPAR38_RS14020, SPAR38_RS10035, SPAR38_RS09880, 760779.3.266.peg, SPAR38_RS05320, SPAR38_RS12060, SPAR38_RS12235, SPAR38_RS08600, SPAR38_RS13010, 760779.3.965_5_4.peg

Subsystem: Aminosugar metabolism